reduced_model_S27 (LewisLabUCSD/iCHO3K): UNASSIGNED
Organism: an organism or community that the file does not name
113 reactions and 555 genes.

reaction | equation | compartment | EC | gene rule | PMID
TSCTS: thiosulfate cyanide transsulfurase | H+ + thiosulfate + hydrogen cyanide ⇌ sulfurous acid + thiocyanate | mitochondrion | - | Tst | -
CYANSTm: Cyanide sulfurtransferase, mitochondrial | thiosulfate + hydrogen cyanide ⇌ H+ + sulfite + thiocyanate | mitochondrion | 2.8.1.1 | Tst | -
r0082: oxalosuccinate carboxy-lyase | H+ + oxalatosuccinate(3-) ⇌ 2-oxoglutarate + co2 | cytosol | 1.1.1.42 | Idh1 or LOC100761102 | -
r0383: Pyruvate dehydrogenase (lipoamide) | pyruvate + H+ + lipoamide c8h15nos2 → co2 + s-acetyldihydrolipoamide | mitochondrion | 1.2.4.1 | Pdhx and (Pdha1 or LOC100772790) and Pdhb | -
r0555: Pyruvate dehydrogenase (dihydrolipoamide acetyltransferase) | CoA + s-acetyldihydrolipoamide → acetyl-coa + dihydrolipoamide c8h17nos2 | mitochondrion | 2.3.1.12, 2.3.1.168 | Dlat | -
r0556: Oxoglutarate dehydrogenase (dihydrolipoamide S-succinyltransferase) | succinyl-coa + dihydrolipoamide c8h17nos2 ⇌ CoA + s-succinyldihydrolipoamide | mitochondrion | 2.3.1.61 | Dlst | -
r0620: 2-oxoglutarate dehydrogenase E1 component | lipoamide c8h15nos2 + 3-carboxy-1-hydroxypropyl-thpp ⇌ thiamine diphosphate + s-succinyldihydrolipoamide | mitochondrion | 1.2.4.2 | Ogdh or Ogdhl or Dhtkd1 | -
r0163: 2-oxoglutarate dehydrogenase E1 component | H+ + 2-oxoglutarate + thiamine diphosphate → co2 + 3-carboxy-1-hydroxypropyl-thpp | mitochondrion | 1.2.4.2 | Ogdh or Ogdhl or Dhtkd1 | -
r0425: isocitrate dehydrogenase (NAD) | NAD+ + isocitrate ⇌ H+ + NADH + oxalatosuccinate(3-) | mitochondrion | - | Idh3a and Idh3b and Idh3g | -
r0083: oxalosuccinate carboxy-lyase (mitochondrial) | H+ + oxalatosuccinate(3-) ⇌ 2-oxoglutarate + co2 | mitochondrion | 1.1.1.42 | Idh2 or LOC100764431 | -
r0384: 2-oxoglutarate:[dihydrolipoyllysine-residue succinyltransferase]-lipoyllysine 2-oxidoreductase (decarboxylating, acceptor-succinylating) EC:1.2.4.2 | H+ + 2-oxoglutarate + lipoamide c8h15nos2 → co2 + s-succinyldihydrolipoamide | mitochondrion | 1.2.4.2 | Ogdh | -
r0423: Isocitrate:NADP+ oxidoreductase (decarboxylating) Citrate cycle (TCA cycle) EC:1.1.1.42 | NADP+ + isocitrate ⇌ H+ + NADPH + oxalatosuccinate(3-) | mitochondrion | 1.1.1.42 | Idh1 or Idh2 | -
r1109: Citrate oxaloacetate-lyase ((pro-3S)-CH2COO- -->acetate) Citrate cycle (TCA cycle) EC:4.1.3.6 | citrate → oxaloacetate + acetate | mitochondrion | 4.1.3.6 | Clybl | -
r0246: Glyceraldehyde oxidoreductase (NADP), mitochondrial | NADP+ + glycerol → H+ + NADPH + d-glyceraldehyde | mitochondrion | 1.1.1.2, 1.1.1.21, 1.1.1.372 | Akr1a1 or Akr1b1 | -
r0393: Alcohol dehydrogenase (glycerol), mitochondria | h2o + NAD+ + d-glyceraldehyde → 2 H+ + NADH + d-glycerate | mitochondrion | 1.2.1.3 | LOC100757658 or Aldh2 or Aldh1b1 or Aldh9a1 or Aldh7a1 | -
r0340: ATP:(R)-glycerate 3-phosphotransferase Glycine, serine and threonine metabolism EC:2.7.1.31 | atp c10h12n5o13p3 + d-glycerate → H+ + adp c10h12n5o10p2 + 3-phospho-d-glycerate | mitochondrion | 2.7.1.31 | Glyctk | -
ACOD: Aconitate decarboxylase | co2 + itaconate c5h4o4 ⇌ H+ + cis-aconitate | mitochondrion | - | Acod1 | -
AHDTDTDH: 2-Amino-4-hydroxy-6-(erythro-1,2,3-trihydroxypropyl) dihydropteridine triphosphate 7,8-8,9-dihydrolase | 4 H+ + h2o + 2-amino-4-hydroxy-6-(erythro-1,2,3-trihydroxypropyl)dihydropteridine triphosphate ⇌ 2,5-diamino-6-(5-triphosphoryl-3,4-trihydroxy-2-oxopentyl)- amino-4-oxopyrimidine | cytosol | - | - | -
GTPDHH: GTP 7,8-8,9-dihydrolase | 4 H+ + 2,5-diaminopyrimidine nucleoside triphosphate ⇌ 2,5-diamino-6-(5-triphosphoryl-3,4-trihydroxy-2-oxopentyl)- amino-4-oxopyrimidine | cytosol | - | Ca5a or Ca5b or LOC100752607 or Ca6 or Ca9 or Ca4 or Ca14 or LOC100761433 or Ca8 or Ca7 or Ca13 or Ca1 or Ca12 or Ca3 or Ca2 | -
ALCD1: alcohol dehydrogenase (methanol) | NAD+ + methanol ⇌ H+ + NADH + formaldehyde | cytosol | 1.1.1.244 | LOC100767633 or LOC100756617 or LOC100760081 or LOC100767061 or Adh7 or Adh5 or Adhfe1 or LOC100773005 | -
r1377: S-(hydroxymethyl)glutathione synthase | reduced glutathione + formaldehyde ⇌ s-(hydroxymethyl)glutathione(1-) | cytosol | - | - | -
r1378: S-(hydroxymethyl)glutathione dehydrogenase | NAD+ + s-(hydroxymethyl)glutathione(1-) ⇌ H+ + NADH + s-formylglutathione | cytosol | - | Adh5 | -
ATAx: ATPase | h2o + atp c10h12n5o13p3 → H+ + adp c10h12n5o10p2 + phosphate | peroxisome | - | Atad1 | -
CATp: catalase A, peroxisomal | 2 hydrogen peroxide → 2 h2o + o2 | peroxisome | 1.11.1.21, 1.11.1.6 | Cat | -
DHPS: Deoxyhypusine Synthase | spermidine + l-lysinium(1+) ⇌ 2 H+ + 1 3 diaminopropane c3h12n2 + deoxyhypusine | cytosol | - | Dhps | -
DMT: DNA (cytosine-5-)-methyltransferase | s-adenosyl-l-methionine + dna cytosine ⇌ s-adenosyl-l-homocysteine + dna 5-methylcytosine + H+ | nucleus | 2.1.1.37 | LOC100760192 or LOC100751727 | -
FADRx2: flavin reductase (NADPH) | H+ + NADPH + FAD → NADP+ + FADH2 | cytosol | 1.5.1.30, 1.5.1.45 | Blvrb or Blvra | -
FCYTOB5OXRr: NADH:ferricytochrome-b5 oxidoreductase | NADH + 2 ferricytochrome b5 → H+ + NAD+ + 2 ferrocytochrome b5 | endoplasmic reticulum | - | LOC100773531 or LOC100752211 or LOC100765093 | -
FCYTOB5OXRyr: NADPH:ferricytochrome-b5 oxidoreductase | NADPH + 2 ferricytochrome b5 → H+ + NADP+ + 2 ferrocytochrome b5 | endoplasmic reticulum | - | LOC100760537 | -
HMR_2002: Transferred to 1.3.1.30 And 1.3.1.22 | NADP+ + 5alpha-pregnane-3,20-dione ⇌ H+ + NADPH + prgstrn c | cytosol | - | Srd5a1 or Srd5a2 or Srd5a3 | -
HMR_7741: Ferredoxin:NADP+ Oxidoreductase | H+ + NADP+ + 2 reduced ⇌ NADPH + 2 oxidized | mitochondrion | - | Fdxr | -
HMR_9801: GTP:5-Hydroxy-L-Lysine O-Phosphotransferase | gtp c10h12n5o14p3 + 5-Hydroxylysine ⇌ gdp c10h12n5o11p2 + 5-phosphonooxy-l-lysine | cytosol | - | Hykk | -
LIDOAMH: Lidocaine amidohydrolase | h2o + lidocaine ⇌ H+ + n,n-diethylglycine + 2,6-dimethylaniline | extracellular space | 3.1.1.1 | Ces3 or LOC100759544 or LOC100759838 or LOC100761399 or Ces1 or Ces5a or LOC100763140 or LOC100763617 or LOC100764100 or LOC100764594 or Ces4a or LOC100765081 or LOC100765464 or LOC100765571 or LOC100765753 or LOC100766045 or LOC100766249 or LOC100766339 or LOC100766630 or LOC100769145 or LOC100769250 or LOC100769432 or LOC100769715 or LOC100769732 or LOC100770009 or LOC100770025 or LOC100770294 or LOC100770313 or Amdhd1 | -
PCS: Propanoate:CoA Synthase | atp c10h12n5o13p3 + 2 H+ + propionate (n-c3:0) → diphosphate + propinol adenylate | cytosol | - | Acss2 or Aacs | -
r0220: Propinol adenylate:CoA ligase (AMP-forming) | CoA + propinol adenylate ⇌ amp c10h12n5o7p + 2 H+ + propanoyl-coa | cytosol | - | Acss2 or Aacs | -
PCSm: Propanoate:CoA Synthase, mitochondrial | 2 H+ + atp c10h12n5o13p3 + propionate (n-c3:0) → diphosphate + propinol adenylate | mitochondrion | - | Acss2 or Aacs | -
r0221: Propinol adenylate:CoA ligase (AMP-forming) | CoA + propinol adenylate ⇌ 2 H+ + propanoyl-coa + amp c10h12n5o7p | mitochondrion | - | Acss2 or Aacs | -
r0683: Propanoyl Coenzyme A: (Acceptor) 2, 3-Oxidoreductase | ubiquinone-10 + propanoyl-coa → ubiquinol-10 + acryloyl-coa(4-) | mitochondrion | - | Acadm | -
PPA2: inorganic triphosphatase | h2o + inorganic triphosphate → H+ + diphosphate + phosphate | cytosol | 3.6.1.25 | - | -
PPAer: inorganic diphosphatase, endoplasmic reticulum | h2o + diphosphate → H+ + 2 phosphate | endoplasmic reticulum | 3.6.1.1 | G6pc2 or G6pc3 or G6pc1 | -
PPAn: inorganic diphosphatase, nuclear | h2o + diphosphate → H+ + 2 phosphate | nucleus | 3.6.1.1 | Lhpp | -
PRDX: Peroxidase (multiple substrates) | hydrogen peroxide + methanol → 2 h2o + formaldehyde | cytosol | 1.11.1.21, 1.11.1.6, 1.11.1.7 | Prdx6 or Epx | -
R_group_phosphotase_1: R group phosphotase 1 | atp c10h12n5o13p3 + CoA + rtotal c → amp c10h12n5o7p + diphosphate + rtotalcoa c | cytosol | - | - | -
R_group_phosphotase_3: R group phosphotase 3 | atp c10h12n5o13p3 + CoA + r total 3 position → amp c10h12n5o7p + diphosphate + rtotal3coa c | cytosol | - | - | -
r0097: Acetate:CoA ligase (AMP-forming) Pyruvate metabolism EC:6.2.1.1 | atp c10h12n5o13p3 + H+ + acetate → diphosphate + acetyl adenylate | cytosol | 6.2.1.1 | Acss2 or Acss1 | -
r0068: Acetyl adenylate:CoA ligase (AMP-forming) Pyruvate metabolism EC:6.2.1.1 | CoA + acetyl adenylate → amp c10h12n5o7p + H+ + acetyl-coa | cytosol | 6.2.1.1 | Acss2 or Acss1 | -
r0196: Succinyl Coenzyme A:Glycine C-Succinyl-Transferase (Decarboxylating) | glycine + succinyl-coa ⇌ CoA + 2-amino-3-oxoadipate | mitochondrion | - | Alas1 or Alas2 | -
r0517: Succinyl Coenzyme A:Glycine C-Succinyl-Transferase (Decarboxylating) | H+ + 2-amino-3-oxoadipate ⇌ co2 + 5-amino-4-oxopentanoate | mitochondrion | - | Alas1 or Alas2 | -
r0317: citrate hydro-lyase Citrate cycle (TCA cycle) / Glyoxylate and dicarboxylate metabolism EC:4.2.1.4 | citrate ⇌ h2o + cis-aconitate(3-); (1z)-prop-1-ene-1,2,3-tricarboxylat | mitochondrion | - | Aco2 or Aco1 | -
r0426: isocitrate hydro-lyase Citrate cycle (TCA cycle) / Glyoxylate and dicarboxylate metabolism EC:4.2.1.3 | isocitrate ⇌ h2o + cis-aconitate(3-); (1z)-prop-1-ene-1,2,3-tricarboxylat | mitochondrion | - | Aco2 or Aco1 | -
r0318: Propanoate:CoA ligase (AMP-forming) Propanoate metabolism EC:6.2.1.1 EC:6.2.1.17 | atp c10h12n5o13p3 + 2 H+ + propionate (n-c3:0) → diphosphate + propinol adenylate | cytosol | - | Acss3 or Acss2 or Acss1 | -
r0319: Propanoate:CoA ligase (AMP-forming) Propanoate metabolism EC:6.2.1.1 EC:6.2.1.17 | 2 H+ + atp c10h12n5o13p3 + propionate (n-c3:0) → diphosphate + propinol adenylate | mitochondrion | - | Acss3 or Acss2 or Acss1 | -
r0380: Lactose 6-phosphate galactohydrolase | h2o + lactose-6p ⇌ phosphate + lactose c12h22o11 | extracellular space | - | Glb1 | -
r0392: Alcohol dehydrogenase (glycerol) | h2o + NAD+ + d-glyceraldehyde → 2 H+ + NADH + d-glycerate | cytosol | - | LOC100757658 or Aldh2 or Aldh1b1 or Aldh9a1 or Aldh7a1 | -
r0408: Phosphofructokinase (s7p) | atp c10h12n5o13p3 + sedoheptulose 7-phosphate → H+ + adp c10h12n5o10p2 + sedoheptulose 1,7-bisphosphate(4-) | cytosol | - | Pfkp or Pfkl or Pfkm | -
r0407: Sedoheptulose 1,7-bisphosphate:D-glyceraldehyde-3-phosphate-lyase | sedoheptulose 1,7-bisphosphate(4-) ⇌ dihydroxyacetone phosphate + d-erythrose 4-phosphate | cytosol | - | Aldoa or Aldob or Aldoc | -
r0409: Phosphofructokinase (s7p:UTP) | Uridine 5'-triphosphate + sedoheptulose 7-phosphate → H+ + udp c9h11n2o12p2 + sedoheptulose 1,7-bisphosphate(4-) | cytosol | - | Pfkp or Pfkl or Pfkm | -
r0424: Isocitrate:NADP+ oxidoreductase (decarboxylating) Citrate cycle (TCA cycle) EC:1.1.1.42 | isocitrate + NADP+ ⇌ H+ + NADPH + oxalatosuccinate(3-) | peroxisome | 1.1.1.42 | Idh1 or Idh2 | -
r0084: oxalosuccinate carboxy-lyase (peroxisomal) | H+ + oxalatosuccinate(3-) ⇌ 2-oxoglutarate + co2 | peroxisome | 1.1.1.42 | Idh1 or LOC100761102 | -
r0548: Aldehyde:NADP+ oxidoreductase Phenylalanine metabolism EC:1.2.1.5 | h2o + NADP+ + phenylacetaldehyde ⇌ 2 H+ + NADPH + phenylacetic acid | mitochondrion | 1.2.1.19, 1.2.1.5 | Aldh1b1 or Aldh2 or Aldh4a1 or Aldh5a1 or Aldh6a1 or LOC100755596 or LOC100757371 or Aldh1a3 | -
r0546: Aldehyde dehydrogenase (phenylacetaldehyde, NAD) | h2o + NAD+ + phenylacetaldehyde ⇌ 2 H+ + NADH + phenylacetic acid | mitochondrion | 1.2.1.39, 1.2.1.5 | Aldh1a3 or LOC100755596 or LOC100761706 or LOC100768654 or LOC100757658 or LOC100757371 or LOC100768367 or Aldh7a1 or Aldh9a1 or Aldh3b2 or Aldh1a2 or LOC100756470 or Aldh8a1 | -
r0627: Galactosylglycerol galactohydrolase | h2o + galactosylglycerol ⇌ d-galactose + glycerol | extracellular space | 3.2.1.22 | Gla | -
r1411: D-Galactosyl-N-acetyl-D-galactosaminyl-(N-acetylneuraminyl)-D- galactosyl-D-glucosylceramide galactohydrolase EC:3.2.1.23 | h2o + gm1-pool ⇌ d-galactose + gm2-pool | extracellular space | - | Glb1 | -
r0737: 3-Ketolactose galactohydrolase | h2o + 3-ketolactose ⇌ d-glucose + 3-keto-beta-d-galactose | extracellular space | 3.2.1.23 | Glb1 | -
r0752: 3,4-Dihydroxymandelaldehyde:NAD+ oxidoreductase Tyrosine metabolism EC:1.2.1.5 | h2o + NAD+ + 3,4-dihydroxymandelaldehyde ⇌ 2 H+ + NADH + 3,4-dihydroxymandelate | mitochondrion | 1.2.1.5 | Aldh2 or LOC100757371 or Aldh1b1 or LOC100755596 or Aldh1a3 | -
r0753: 3,4-Dihydroxymandelaldehyde:NADP+ oxidoreductase Tyrosine metabolism EC:1.2.1.5 | h2o + NADP+ + 3,4-dihydroxymandelaldehyde ⇌ 2 H+ + NADPH + 3,4-dihydroxymandelate | mitochondrion | 1.2.1.5 | LOC100755596 or LOC100757371 or Aldh3b2 or Aldh1a3 | -
r0754: 3-Methoxy-4-hydroxyphenylacetaldehyde:NAD+ oxidoreductase | h2o + NAD+ + 3-methoxy-4-hydroxyphenylacetaldehyde ⇌ 2 H+ + NADH + homovanillate | mitochondrion | 1.2.1.5 | LOC100755596 or LOC100757371 or Aldh3b2 or Aldh1a3 | -
r0755: 3-Methoxy-4-hydroxyphenylacetaldehyde:NADP+ oxidoreductase Tyrosine metabolism EC:1.2.1.5 | h2o + NADP+ + 3-methoxy-4-hydroxyphenylacetaldehyde ⇌ 2 H+ + NADPH + homovanillate | mitochondrion | - | Aldh2 or LOC100757371 or Aldh1b1 or LOC100755596 or Aldh1a3 | -
r0756: 3-Methoxy-4-hydroxyphenylglycolaldehyde:NAD+ oxidoreductase Tyrosine metabolism EC:1.2.1.5 | h2o + NAD+ + 3-methoxy-4-hydroxyphenylglycolaldehyde ⇌ 2 H+ + NADH + 3-methoxy-4-hydroxymandelate | mitochondrion | 1.2.1.5 | Aldh2 or LOC100757371 or Aldh1b1 or LOC100755596 or Aldh1a3 | -
r0757: 3-Methoxy-4-hydroxyphenylglycolaldehyde:NADP+ oxidoreductase Tyrosine metabolism EC:1.2.1.5 | h2o + NADP+ + 3-methoxy-4-hydroxyphenylglycolaldehyde ⇌ 2 H+ + NADPH + 3-methoxy-4-hydroxymandelate | mitochondrion | 1.2.1.5 | Aldh2 or LOC100757371 or Aldh1b1 or LOC100755596 or Aldh1a3 | -
r0774: Uroporphyrinogen decarboxylase (uroporphyrinogen I) | 4 H+ + uroporphyrinogen i(8-) → 4 co2 + coproporphyrinogen i | extracellular space | - | Urod | -
r0775: Formamidopyrimidine nucleoside triphosphate 7,8-8,9-dihydrolase | h2o + formamidopyrimidine nucleoside triphosphate ⇌ 5 H+ + formate + 2,5-diaminopyrimidine nucleoside triphosphate | cytosol | 3.5.4.16 | Gch1 | -
r0779: 3-Hydroxy-2-Methylpropanoyl Coenzyme A Hydrolase | h2o + 3-hydroxyisobutyryl coenzyme a → CoA + H+ + 3-hydroxy-2-methylpropanoate | mitochondrion | - | Hibch | -
RBTLP: D-Ribulokinase | atp c10h12n5o13p3 + ribitol → H+ + adp c10h12n5o10p2 + d-ribitol 5-phosphate | cytosol | - | Fggy | -
RE0383C: RE0383 | NADP+ + l-gulonate ⇌ H+ + NADPH + d-glucuronate | cytosol | - | Akr1a1 or Akr1b1 | -
RE0702C: RE0702 | H+ + hydrogen peroxide + thiocyanate ⇌ h2o + hypothiocyanite | cytosol | - | Lpo | -
RE0702E: RE0702 | H+ + hydrogen peroxide + thiocyanate ⇌ h2o + hypothiocyanite | extracellular space | - | Lpo or Epx | -
RE2155C: RE2155 | H+ + NADH + o2 + allopregnanolone → h2o + NAD+ + 21-hydroxyallopregnanolone | cytosol | - | - | -
RE2513C: RE2513 | H+ + hydrogen peroxide + chloride ⇌ h2o + hypochlorous acid | cytosol | 1.11.2.2 | Tpo or Prdx6 | -
RE2541L: RE2541 | h2o + gama-cehc-glucuronide ⇌ H+ + d-glucuronate + gama-carboxyethyl-hydroxychroman | lysosome | - | Gusb | -
RE3381L: RE3381 | h2o + alpha-cehc-glucuronide ⇌ H+ + d-glucuronate + alpha-Cehc | lysosome | - | Gusb | -
TRDR2: NAD(P)H quinone dehydrogenase 1 | H+ + NADPH + ubiquinone-10 → NADP+ + ubiquinol-10 | cytosol | - | Txnrd1 or Nqo1 | -
TRDR3: NAD(P)H quinone dehydrogenase 2 | H+ + NADH + ubiquinone-10 → NAD+ + ubiquinol-10 | cytosol | - | Txnrd1 or Nqo1 | -
r0451: 2-Oxoadipate:lipoamde 2-oxidoreductase(decarboxylating and acceptor-succinylating) | H+ + lipoamide c8h15nos2 + 2 oxoadipate c6h6o5 → co2 + s-glutaryldihydrolipoamide | mitochondrion | 1.2.4.2 | Ogdh or Ogdhl or Dhtkd1 | -
r0557: Glutaryl-CoA:dihydrolipoamide S-succinyltransferase Lysine degradation EC:2.3.1.61 | CoA + s-glutaryldihydrolipoamide → dihydrolipoamide c8h17nos2 + glutaryl coenzyme a | mitochondrion | 2.3.1.61 | Dlst | -
r0642: (S)-Methylmalonate semialdehyde:NAD+ oxidoreductase | h2o + NAD+ + 2-methyl-3-oxopropanoate ⇌ 2 H+ + NADH + methylmalonate | cytosol | 1.2.1.3 | LOC100757658 or Aldh2 or Aldh1b1 or Aldh9a1 or Aldh7a1 | -
r0644: (S)-Methylmalonate semialdehyde:oxygen oxidoreductase | h2o + o2 + 2-methyl-3-oxopropanoate → H+ + hydrogen peroxide + methylmalonate | cytosol | 1.2.3.1 | LOC100765484 or LOC113830655 | -
r0795: Spontaneous reaction | h2o + hydroxidodioxidosulfidosulfate(1-) → 2 H+ + sulfate + hydrosulfide | cytosol | - | - | -
HMR_9516: [Pyruvate Dehydrogenase (Lipoamide)]-Phosphate Phosphohydrolase | h2o + [pyruvate dehydrogenase (acetyl-transferring)] phosphate → phosphate + [pyruvate dehydrogenase (acetyl-transferring)] | cytosol | - | Pdp1 or Pdp2 | -
HMR_9517: ATP:[Pyruvate Dehydrogenase (Lipoamide)] Phosphotransferase | atp c10h12n5o13p3 + [pyruvate dehydrogenase (acetyl-transferring)] → H+ + adp c10h12n5o10p2 + [pyruvate dehydrogenase (acetyl-transferring)] phosphate | cytosol | - | Pdk4 or Pdk2 or Pdk3 or Pdk1 | -
HMR_9577: Non-Specific Serine/Threonine Protein Kinase | atp c10h12n5o13p3 + protein → adp c10h12n5o10p2 + phosphoprotein | cytosol | - | Camkk1 or Prkar2b or Map3k14 or Map3k9 or Cdkl3 or Mark4 or Cdkl5 or Camk1g or Dyrk4 or Map4k3 or Clk1 or Prkch or Vrk2 or Map2k3 or Dapk2 or Trio or Mapk9 or Eif2ak2 or Cdk14 or Camk2b or Riok2 or Cdk17 or Wnk1 or Hipk2 or Pkn2 or Map2k4 or Slk or Prkcq or Cdk13 or LOC100756860 or Rock1 or Mast4 or Mapk6 or Tesk2 or Csnk2a2 or Map4k4 or LOC100773612 or Myo3b or Prkaca or Rps6ka6 or Speg or Mark2 or Stk10 or Map3k13 or Nuak1 or Mark3 or Map2k7 or Pak3 or Araf or Mok or Stk17b or Ulk2 or Map3k4 or Mast2 or Eif2ak1 or Nlk or Aurka or Mapkapk5 or Irak3 or Map3k20 or Trpm7 or Map3k1 or LOC100757928 or Srpk1 or Cdc7 or Mast3 or Mknk2 or Mapk1 or Cdkl1 or Vrk1 or Rps6ka5 or Sgk2 or Stk4 or Csnk2a1 or Pak5 or Riok3 or Pim2 or Cdk16 or Stk24 or Mapk3 or Sgk3 or Ripk2 or Ikbkb or Stk3 or Map4k1 or Dmpk or Vrk3 or Aurkc or Dyrk1b or Akt2 or Prkd2 or Mast1 or Cdk6 or Prkag2 or Limk1 or Tgfbr1 or Tesk1 or Mapk8 or Bmpr1a or Map3k8 or Prkar1a or LOC100771767 or LOC100754361 or Hipk3 or Camkk2 or Mak or Mapk14 or Stk38 or Cilk1 or Prpf4b or Ttk or Cert1 or Clk4 or Csnk1a1 or Prkar2a or Mapkapk3 or Acvr2b or Nek4 or Acvr1 or Stk16 or Pask or Stk25 or Prkd3 or Aak1 or Mark1 or Akt3 or Cdk18 or Nek2 or Rps6ka1 or Stk11 or Sgk1 or Trpm6 or Nek6 or Nek9 or Mastl or Acvr2a or Cit or Pkn1 or Cdk2 or Acvr1c or Riok1 or Gtf2f1 or Stk35 or Wnk4 or Prkcg or Map2k2 or Dyrk2 or Pkmyt1 or Eif2ak4 or Ripk3 or Prkcsh or Stk33 or Pak4 or Map3k10 or Pnck or Lats1 or Prkab2 or Raf1 or Prkaa1 or Cdk8 or Dstyk or Dclk1 or Csnk1g2 or Cdk7 or Irak2 or Camk1 or Rock2 or Ern2 or Stk26 or Taok3 or Srpk2 or Map3k7 or Amhr2 or Acvr1b or Nek3 or Rps6kc1 or Cdk9 or Prpf4 or Ripk1 or Nek1 or Map2k5 or LOC100758984 or Cdk15 or LOC100774629 or Cdkl2 or Acvrl1 or Map3k12 or Tssk4 or Pdpk1 or Mink1 or Csnk1d or Mapk4 or Hunk or Akt1 or Plk4 or Map3k6 or Prkacb or Ikbke or Dyrk3 or Map3k21 or Cdc42bpa or Plk2 or Mylk4 or Tlk2 or Cask or Taf1 or Camk2g or Pak1 or LOC100754226 or Chek1 or Taok2 or Lats2 or Csnk1g3 or Nek7 or Uhmk1 or Camk4 or Stk32b or Prkca or Lrrk1 or Tnik or Cdk19 or Cdk20 or Mapk13 or LOC100754771 or Smg1 or Dyrk1a or Braf or Pink1 or Pskh1 or LOC100757073 or LOC100757365 or Pkn3 or Taok1 or Sik3 or Nek8 or Rps6ka4 or Prkaa2 or Tssk3 or Mapkapk2 or Hipk1 or Stk36 or Tgfbr2 or Nuak2 or Prkci or Snrk or Prkcd or Cdk5 or Fastk or Wnk2 or Melk or Stk32c or Ilk or Wee1 or Mapk7 or Prkcb or Plk1 or Cdk12 or Dapk3 or Ulk4 or Map4k2 or Pbk or Mlkl or Stk32a or Bub1 or Map3k2 or Sik2 or Cdk1 or Dclk2 or Prkce or Cdc42bpg or Eif2ak3 or Mos or Map3k11 or Plk3 or Brsk2 or Atr or Rps6kb2 or Clk2 or Ulk1 or Rps6ka3 or Ern1 or Gak or Aurkb or Clk3 or Pak2 or Map3k15 or Mapk15 or Aatk or Limk2 or Camk1d or Ripk4 or LOC100770091 or Chek2 or Prkx or Irak1 or Prkd1 or Srpk3 or Cdk10 or Mapk11 or Bcr or Mapk12 or Prkar1b or Sbk1 or Stk31 or Pik3r4 or Wnk3 or Dapk1 or Nek5 or Map3k5 or Irak4 or Pim3 or Tlk1 or Stk39 or Cdc42bpb or Map3k3 or Bmpr2 or Stk19 or Csnk2b or Cdkl4 or Tssk2 or Stk38l or Tssk1b or Chuk or LOC100766643 or Wee2 or LOC100773089 or Cdk3 | -
HMR_9578: Phosphoprotein Phosphohydrolase | h2o + phosphoprotein → phosphate + protein | cytosol | - | LOC100761879 or Phlpp2 or Ctdp1 or Ppp2r3a or Ppp2r2c or LOC100760949 or Dusp12 or Phlpp1 or Ssh1 or Ppef1 or Ppm1f or Cdkn3 or Ppm1a or Ppp2cb or Ppp3cb or Ptpmt1 or Dusp16 or Epm2a or Dusp22 or Ppm1g or Ppp6c or Ppp1r3c or Dusp1 or Dusp4 or Ppp3cc or Rpap2 or Styxl1 or Dusp9 or Ppp1r1b or Ilkap or Dusp26 or Ppp1r1a or Ppp2r1b or Ppm1b or Dusp5 or LOC100752571 or Dusp6 or Ssh2 or Dusp10 or Dusp11 or Ctdsp1 or Ctdspl or Dusp15 or Ppp4c or Ppp1r3a or Ppp2r2b or Dusp2 or Dusp23 or Dusp14 or Dusp19 or Ppm1k or Dusp7 or Ppm1m or Ublcp1 or Dusp18 or Ppm1d or Ppp1ca or Ssh3 or Ppm1e or Ctdsp2 or Ppp1r2 or Dusp8 or Dusp28 or Dusp29 or LOC100755361 or Styxl2 or Ppp1cb or Ppp3r1 or Ppp2r2a or Pgam5 | -
r0023: NADH:Ferricytochrome-B5 Oxidoreductase | NADH + 2 ferricytochrome b5 → H+ + NAD+ + 2 ferrocytochrome b5 | cytosol | - | LOC100773531 or LOC100752211 or LOC100765093 | -
r0511: Steroyl Coenzyme A, Hydrogen-Donor:Oxygen Oxidoreductase Polyunsaturated Fatty Acid Biosynthesis | 2 H+ + o2 + stearoyl-coa (n-c18:0coa) + 2 ferrocytochrome b5 → 2 h2o + octadecenoyl-coa (n-c18:1coa) + 2 ferricytochrome b5 | cytosol | - | LOC100750890 or Scd5 | -
r1164: EC:2.3.1.26 | chsterol c + palmitoyl-coa (n-c16:0coa) → CoA + cholesterol-ester-palm | endoplasmic reticulum | - | Soat1 or Soat2 | -
r1172: EC:3.1.1.13 | h2o + cholesterol-ester-palm → H+ + chsterol c + hexadecanoate (n-c16:0) | endoplasmic reticulum | - | Lipa or Cel | -
r1165: EC:2.3.1.26 | chsterol c + trans-hexadec-2-enoyl-coa → CoA + cholesterol-ester-palmn | endoplasmic reticulum | - | Soat1 or Soat2 | -
r1174: EC:3.1.1.13 | h2o + cholesterol-ester-palmn → H+ + chsterol c + hexadecenoate (n-c16:1) | endoplasmic reticulum | - | Lipa or Cel or Soat1 or Soat2 | -
r1166: Sterol O-Acyltransferase | chsterol c + stearoyl-coa (n-c18:0coa) → CoA + cholest-5-en-3beta-yl octadecanoate | endoplasmic reticulum | - | Soat1 or Soat2 | -
r1175: Sterol Esterase | h2o + cholest-5-en-3beta-yl octadecanoate → H+ + chsterol c + octadecanoate (n-c18:0) | endoplasmic reticulum | - | Lipa or Cel | -
r1167: EC:2.3.1.26 | chsterol c + octadecenoyl-coa (n-c18:1coa) → CoA + cholesterol-ester-ol | endoplasmic reticulum | - | Soat1 or Soat2 | -
r1177: EC:3.1.1.13 | h2o + cholesterol-ester-ol → H+ + chsterol c + octadecenoate (n-c18:1) | endoplasmic reticulum | - | Soat1 or Soat2 or Lipa or Cel | -
r1168: EC:2.3.1.26 | chsterol c + linoleic coenzyme a → CoA + Cholesteryl linoleate | endoplasmic reticulum | - | Soat1 or Soat2 | -
r1179: EC:3.1.1.13 | h2o + Cholesteryl linoleate → H+ + chsterol c + Linoleic Acid | endoplasmic reticulum | - | Soat1 or Soat2 or Lipa or Cel | -
r1169: EC:2.3.1.26 | chsterol c + gamma-linolenoyl-coa → CoA + cholesterol-ester-ala | endoplasmic reticulum | - | Soat1 or Soat2 | -
r1181: EC:3.1.1.13 | h2o + cholesterol-ester-ala → H+ + chsterol c + alpha-linolenic acid, c18:3, n-3 | endoplasmic reticulum | - | Soat1 or Soat2 or Lipa or Cel | -
r1170: EC:2.3.1.26 | chsterol c + gamma-linolenoyl-coa → CoA + cholesterol-ester-gla | endoplasmic reticulum | - | Soat1 or Soat2 | -
r1182: EC:3.1.1.13 | h2o + cholesterol-ester-gla → H+ + chsterol c + gamma-linolenic acid | endoplasmic reticulum | - | Soat1 or Soat2 or Lipa or Cel | -
r1171: EC:2.3.1.26 | chsterol c + c20:4-coa → CoA + cholesteryl arachidonate, cholesterol-ester (20:4, delta 5,8,11,14) | endoplasmic reticulum | - | Soat1 or Soat2 | -
r1183: EC:3.1.1.13 | h2o + cholesteryl arachidonate, cholesterol-ester (20:4, delta 5,8,11,14) → H+ + chsterol c + arachidonic acid | endoplasmic reticulum | - | Soat1 or Soat2 or Lipa or Cel | -
SOAT3: EC:2.3.1.26 | chsterol c + 9-octadecenoyl-coa; cis-9-octadecenoyl-coa → CoA + cholesterol-ester-ol | endoplasmic reticulum | - | Soat1 or Soat2 | -
r1431: 2-Deoxyuridine 5-Diphosphate:Oxidized-Thioredoxin 2-Oxidoreductase | h2o + dadp c10h12n5o9p2 + oxidized thioredoxin → adp c10h12n5o10p2 + reduced thioredoxin | mitochondrion | - | Rrm2b and Rrm1 and Rrm2 | -
r1433: NADPH:Oxidized-Thioredoxin Oxidoreductase | NADP+ + reduced thioredoxin → H+ + NADPH + oxidized thioredoxin | mitochondrion | - | Txnrd2 or Txnrd1 | -